Rhodosporidium toruloides-GEM_v1.3.0 (ranaabarghout/kinGEMs): Sulfur metabolism
Organism: Rhodotorula toruloides NP11
18 reactions and 29 genes.
The model file names no subsystems; reactions are grouped by the subsystem or pathway that their identifiers have in BiGG, VMH, KEGG or MetaCyc, so a group may be only a fragment of its pathway.

reaction | equation | compartment | EC | gene rule | PMID
r_0812: O-acetylhomoserine (thiol)-lyase | methanethiol + O-acetyl-L-homoserine => acetate + H+ + L-methionine | cytoplasm | 2.5.1.47, 2.5.1.49 | RHTO_02616 | -
r_1025: sulfate adenylyltransferase | ATP + H+ + sulphate => 5'-adenylyl sulfate + diphosphate | cytoplasm | 2.7.7.4 | RHTO_04408 | -
r_0154: adenylyl-sulfate kinase | 5'-adenylyl sulfate + ATP => 3'-phospho-5'-adenylyl sulfate + ADP + H+ | cytoplasm | 2.7.1.25 | RHTO0S_04e07514g or RHTO_02079 | -
r_0883: phosphoadenylyl-sulfate reductase (thioredoxin) | 3'-phospho-5'-adenylyl sulfate + TRX1 => adenosine 3',5'-bismonophosphate + 2 H+ + sulphite + TRX1 disulphide | cytoplasm | 1.8.4.8 | RHTO_03771 and RHTO_06542 | -
r_0032: 3',5'-bisphosphate nucleotidase | adenosine 3',5'-bismonophosphate + H2O => AMP + phosphate | cytoplasm | 3.1.3.7 | RHTO_03653 | -
r_1027: sulfite reductase (NADPH2) | 5 H+ + 3 NADPH + sulphite => 3 H2O + hydrogen sulfide + 3 NADP(+) | cytoplasm | 1.8.1.2 | RHTO_06769 and RHTO_02113 | -
r_0312: cysteine synthase | hydrogen sulfide + O-acetyl-L-serine => acetate + H+ + L-cysteine | cytoplasm | 2.5.1.47, 2.5.1.49 | RHTO_02616 | -
r_0311: cystathionine gamma-synthase | L-cysteine + O-acetyl-L-homoserine => acetate + H+ + L-cystathionine | cytoplasm | 2.5.1.48 | RHTO_00815 | -
r_0813: O-acetylhomoserine (thiol)-lyase | hydrogen sulfide + O-acetyl-L-homoserine => acetate + H+ + L-homocysteine | cytoplasm | 2.5.1.47, 2.5.1.49 | RHTO_02616 | -
y300064: 3'-Phospho-5'-adenylyl sulfate 3'-phosphohydrolase | 3'-phospho-5'-adenylyl sulfate + H2O => 5'-adenylyl sulfate + phosphate | cytoplasm | 3.1.3.7 | RHTO_03653 | -
r_1026: sulfate adenylyltransferase (ADP) | ADP + H+ + sulphate => 5'-adenylyl sulfate + phosphate | cytoplasm | 2.7.7.5, 2.7.7.53 | RHTO_02552 | -
r_4326: thiosulfate:cyanide sulfurtranserase | hydrogen cyanide + thiosulfate => H+ + sulphite + thiocyanate | mitochondrion | 2.8.1.1, 2.8.1.- | RHTO_05136 or RHTO_06458 | -
r_0001: (R)-lactate:ferricytochrome-c 2-oxidoreductase | (R)-lactate [cytoplasm] + 2 ferricytochrome c [mitochondrion] => 2 ferrocytochrome c [mitochondrion] + pyruvate [cytoplasm] | several | 1.1.2.4, 1.1.99.- | (RHTO_06352 and RHTO_05208) or (RHTO_05208 and RHTO_02645) | -
r_0437: ferrocytochrome-c:hydrogen-peroxide oxidoreductase | 2 ferrocytochrome c + hydrogen peroxide => 2 ferricytochrome c + 2 H2O | mitochondrion | 1.11.1.5 | RHTO_05208 and RHTO_06193 | -
r_0002: (R)-lactate:ferricytochrome-c 2-oxidoreductase | (R)-lactate + 2 ferricytochrome c => 2 ferrocytochrome c + pyruvate | mitochondrion | 1.1.2.4, 1.1.99.- | RHTO_02645 and RHTO_05208 | -
r_0438: ferrocytochrome-c:oxygen oxidoreductase | ferrocytochrome c [mitochondrion] + 1.266 H+ [mitochondrion] + 0.25 oxygen [mitochondrion] => ferricytochrome c [mitochondrion] + 0.633 H+ [cytoplasm] + 0.5 H2O [mitochondrion] | several | 1.9.3.1 | COX1 and COX2 and COX3 and RHTO_00755 and RHTO_05208 and RHTO_04577 and RHTO_01605 and RHTO_03666 and RHTO_01854 and RHTO_06415 and RHTO_06298 and RHTO_04910 | -
r_0004: (S)-lactate:ferricytochrome-c 2-oxidoreductase | (S)-lactate [cytoplasm] + 2 ferricytochrome c [mitochondrion] => 2 ferrocytochrome c [mitochondrion] + pyruvate [cytoplasm] | several | 1.1.2.3 | RHTO_05208 and RHTO_00251 | -
r_0439: ubiquinol:ferricytochrome c reductase | 2 ferricytochrome c [mitochondrion] + 1.266 H+ [mitochondrion] + ubiquinol-6 [mitochondrion] => 2 ferrocytochrome c [mitochondrion] + 2.532 H+ [cytoplasm] + ubiquinone-6 [mitochondrion] | several | 1.10.2.2 | - | -

Genes: RHTO_06352, RHTO_05208, RHTO_02645, RHTO_00251, RHTO_03653, RHTO0S_04e07514g, RHTO_02079, RHTO_00815, RHTO_02616, RHTO_06193, COX1, COX2, COX3, RHTO_00755, RHTO_04577, RHTO_01605, RHTO_03666, RHTO_01854, RHTO_06415, RHTO_06298, RHTO_04910, RHTO_03771, RHTO_06542, RHTO_04408, RHTO_02552, RHTO_06769, RHTO_02113, RHTO_05136, RHTO_06458